One subsystem of blankName (saracardoso/Metabolic_Models), a genome-scale metabolic model of Homo sapiens: 15 reactions and 13 genes.

1. MAR04592, EC 1.1.1.21
   D-xylose + H+ + NADPH <=> NADP+ + xylitol  (cytosol)
   Genes: AKR1B1 or AKR1B10

2. MAR04591, EC 1.1.1.15
   NAD+ + xylitol => H+ + L-xylulose + NADH  (cytosol)
   Genes: PECR or MECR
   Evidence: PMID 13373783

3. MAR04590, EC 1.1.1.10
   H+ + L-xylulose + NADPH => NADP+ + xylitol  (cytosol)
   Genes: DCXR
   Evidence: PMID 28341, 4397414, 6821187

4. MAR04593, EC 1.1.1.9
   NAD+ + xylitol => D-xylulose + H+ + NADH  (cytosol)
   Genes: SORD Closed in the default model.

5. MAR04595, EC 2.7.1.17
   ADP + D-xylulose-5-phosphate + H+ <=> ATP + D-xylulose  (cytosol)
   Genes: XYLB

6. MAR08342
   H+ + L-xylulose + NADH => L-arabitol + NAD+  (cytosol) Closed in the default model.

7. MAR08353
   3-dehydro-L-gulonate + H+ <=> CO2 + L-xylulose  (cytosol)

8. MAR08341, EC 1.1.1.21, 1.1.1.2
   H+ + L-arabinose + NADPH => L-arabitol + NADP+  (cytosol)
   Genes: AKR7A2 or AKR1B1 or AKR1A1

9. MAR08344
   glucuronate + H+ + NADPH <=> L-gulonate + NADP+  (endoplasmic reticulum)
   Genes: AKR1A1

10. MAR08352
   3-dehydro-L-gulonate + H+ + NADH <=> L-gulonate + NAD+  (cytosol)
   Genes: CRYL1

11. MAR06537, EC 1.1.1.2
   glucuronate + H+ + NADPH <=> L-gulonate + NADP+  (cytosol)
   Genes: AKR1A1
   Evidence: PMID 1748675

12. MAR08726
   ATP + D-ribulose => ADP + H+ + ribulose-5-phosphate  (cytosol)
   Genes: RBKS Closed in the default model.

13. MAR08727, EC 2.4.1.117
   H2O + UDP-glucuronate => D-glucuronate 1-phosphate + 2 H+ + UMP  (cytosol)
   Genes: ALG5

14. MAR08728
   D-glucuronate 1-phosphate + H2O => glucuronate + Pi  (cytosol)

15. MAR08729, EC 4.1.1.35
   H2O + UDP-glucuronate => glucuronate + H+ + UDP  (cytosol)
   Genes: UXS1

Genes: DCXR, PECR, MECR, AKR1B1, AKR1B10, SORD, XYLB, AKR7A2, AKR1A1, CRYL1, RBKS, ALG5, UXS1

Subsystem: Pentose and glucuronate interconversions